AGORA2 Aeromonas veronii AMC34: Ubiquinone and other terpenoid-quinone biosynthesis
Organism: Aeromonas veronii AMC34
25 reactions and 20 genes.

1. Chorismate pyruvate lyase (CHRPL), EC 4.1.3.40
   chorismate => 4-hydroxybenzoate + Pyruvate  (cytosol)
   Genes: 1073383.3.707_1.peg

2. Hydroxybenzoate octaprenyltransferase (HBZOPT), EC 2.5.1.39
   4-hydroxybenzoate + all-trans-Octaprenyl diphosphate => 3-Octaprenyl-4-hydroxybenzoate + Diphosphate  (cytosol)
   Genes: 1073383.3.706_4.peg

3. Octaprenyl-hydroxybenzoate decarboxylase (OPHBDC), EC 4.1.1.-
   3-Octaprenyl-4-hydroxybenzoate + proton => 2-Octaprenylphenol + Carbon dioxide  (cytosol)
   Genes: 1073383.3.924_6.peg

4. R04987 (NOPHMO), EC 1.14.13.-
   2-Octaprenylphenol + proton + Nicotinamide adenine dinucleotide phosphate - reduced + O2 => 2-Octaprenyl-6-hydroxyphenol + Water + Nicotinamide adenine dinucleotide phosphate  (cytosol)
   Genes: 1073383.3.3296.peg or 1073383.3.3973.peg

5. 2-octaprenyl-6-hydroxyphenol methylase (OHPHM), EC 2.1.1.222, 2.1.1.64
   2-Octaprenyl-6-hydroxyphenol + S-Adenosyl-L-methionine => 2-Octaprenyl-6-methoxyphenol + S-Adenosyl-L-homocysteine + proton  (cytosol)
   Genes: 1073383.3.2799_11.peg or 1073383.3.2799_11.peg

6. 2-octaprenyl-6-methoxyphenol hydroxylase (2OMPHH), EC 1.14.13.-
   2-Octaprenyl-6-methoxyphenol + O2 => 2-Octaprenyl-6-methoxy-1,4-benzoquinone + Water  (cytosol)
   Genes: 1073383.3.3297.peg

7. 2-octaprenyl-6-methoxyphenol hydroxylase (anaerobic) (OMPHHX3), EC 1.14.13.-
   2-Octaprenyl-6-methoxyphenol + 2 ATP + 3 Water + Nicotinamide adenine dinucleotide => 2-Octaprenyl-6-methoxy-1,4-benzoquinol + 2 ADP + 3 proton + Nicotinamide adenine dinucleotide - reduced + 2 hydrogenphosphate  (cytosol)

8. 2-Octaprenyl-6-methoxy-benzoquinol methylase (OMBZLM), EC 2.1.1.201
   2-Octaprenyl-6-methoxy-1,4-benzoquinol + S-Adenosyl-L-methionine => 2-Octaprenyl-3-methyl-6-methoxy- 1,4-benzoquinol + S-Adenosyl-L-homocysteine + proton  (cytosol)

9. 2-Octaprenyl-3-methyl-6-methoxy-1,4-benzoquinol hydroxylase (anaerobic) (OMMBLHX3), EC 1.14.13.-
   2-Octaprenyl-3-methyl-6-methoxy- 1,4-benzoquinol + 2 ATP + 3 Water + Nicotinamide adenine dinucleotide => 2-Octaprenyl-3-methyl-5-hydroxy-6-methoxy-1,4-benzoquinol + 2 ADP + 3 proton + Nicotinamide adenine dinucleotide - reduced + 2 hydrogenphosphate  (cytosol)

10. 3-Dimethylubiquinonol 3-methyltransferase (DMQMT), EC 2.1.1.64
   2-Octaprenyl-3-methyl-5-hydroxy-6-methoxy-1,4-benzoquinol + S-Adenosyl-L-methionine => S-Adenosyl-L-homocysteine + proton + Ubiquinol-8  (cytosol)

11. S-adenosylmethione:2-demthylmenaquinone methyltransferase (menaquinone 8) (AMMQT8r)
   2-Demethylmenaquinone 8 + S-Adenosyl-L-methionine <=> S-Adenosyl-L-homocysteine + proton + Menaquinone 8  (cytosol)
   Genes: 1073383.3.905.peg

12. 3-demethylubiquinone-9 3-o-methyltransferase (DMQMT2), EC 2.1.1.64
   S-Adenosyl-L-methionine + 2-Octaprenyl-3-methyl-5-hydroxy-6-methoxy-1,4-benzoquinone <=> S-Adenosyl-L-homocysteine + Ubiquinone-8  (cytosol)
   Genes: 1073383.3.2799_11.peg or 1073383.3.2799_11.peg

13. 2-Octaprenylphenol hydroxylase (anaerobic) (OPHHX3)
   2-Octaprenylphenol + 2 ATP + 3 Water + Nicotinamide adenine dinucleotide => 2-Octaprenyl-6-hydroxyphenol + 2 ADP + 3 proton + Nicotinamide adenine dinucleotide - reduced + 2 hydrogenphosphate  (cytosol)

14. isochorismate synthase (ICHORS), EC 5.4.99.6
   chorismate <=> Isochorismate  (cytosol)
   Genes: 1073383.3.334.peg

15. 2-succinyl-5-enolpyruvyl-6-hydroxy-3-cyclohexene-1-carboxylic-acid synthase (SEPHCHS), EC 2.2.1.9
   2-Oxoglutarate + proton + Isochorismate => 2-Succinyl-5-enolpyruvyl-6-hydroxy-3-cyclohexene-1-carboxylate + Carbon dioxide  (cytosol)
   Genes: 1073383.3.335.peg

16. 2-succinyl-6-hydroxy-2,4-cyclohexadiene-1-carboxylate synthase (SHCHCS3), EC 4.2.99.20
   2-Succinyl-5-enolpyruvyl-6-hydroxy-3-cyclohexene-1-carboxylate => 2-Succinyl-6-hydroxy-2,4-cyclohexadiene-1-carboxylate + Pyruvate  (cytosol)
   Genes: 1073383.3.336.peg

17. O-succinylbenzoate-CoA synthase (SUCBZS), EC 4.2.1.-
   2-Succinyl-6-hydroxy-2,4-cyclohexadiene-1-carboxylate => Water + o-Succinylbenzoate  (cytosol)
   Genes: 1073383.3.338.peg

18. o-succinylbenzoate-CoA ligase (SUCBZL), EC 6.2.1.26
   ATP + Coenzyme A + o-Succinylbenzoate => AMP + Diphosphate + O-Succinylbenzoyl-CoA  (cytosol)
   Genes: 1073383.3.339.peg

19. 1,4-dihydroxy-2-naphthoyl-CoA synthase (DHNAS)
   proton + O-Succinylbenzoyl-CoA => 1,4-Dihydroxy-2-naphthoyl-CoA + Water  (cytosol)
   Genes: HMPREF1168_RS01645 or (HMPREF1168_RS13190 or WP_005345118.1)

20. 1,4-dihydroxy-2-naphthoyl-CoA hydrolase (NCOAH)
   1,4-Dihydroxy-2-naphthoyl-CoA + Water => Coenzyme A + 1,4-Dihydroxy-2-naphthoate + proton  (cytosol)
   Genes: 1073383.3.2471.peg

21. 1,4-dihydroxy-2-naphthoate octaprenyltransferase (EC 2.5.1.74) (DHNAOPT)
   1,4-Dihydroxy-2-naphthoate + Phytyl diphosphate <=> Carbon dioxide + Demethylphylloquinone + proton + Diphosphate  (cytosol)
   Genes: WP_005341485.1

22. 1,4-dihydroxy-2-naphthoate octaprenyltransferase (DHNAOT)
   1,4-Dihydroxy-2-naphthoate + all-trans-Octaprenyl diphosphate => 2-Demethylmenaquinone 8 + Carbon dioxide + proton + Diphosphate  (cytosol)
   Genes: 1073383.3.333.peg

23. 1,4-dihydroxy-2-naphthoate octaprenyltransferase (DHNAOT4), EC 2.5.1.74
   1,4-Dihydroxy-2-naphthoate + proton + all-trans-Octaprenyl diphosphate => 2-Demethylmenaquinol 8 + Carbon dioxide + Diphosphate  (cytosol)
   Genes: WP_005341485.1

24. S-adenosylmethione:2-demthylmenaquinole methyltransferase (menaquinone 8) (AMMQLT8), EC 2.1.1.163
   2-Demethylmenaquinol 8 + S-Adenosyl-L-methionine => S-Adenosyl-L-homocysteine + proton + Menaquinol 8  (cytosol)

25. naphthoate synthase (NPHS), EC 4.1.3.36
   O-Succinylbenzoyl-CoA => Coenzyme A + 1,4-Dihydroxy-2-naphthoate  (cytosol)
   Genes: 1073383.3.337.peg